Kluyvera_ascorbata_ATCC_33433 (opencobra/cobratoolbox): Fatty acid oxidation
Organism: Kluyvera ascorbata ATCC 33433
20 reactions and 10 genes.

1. acetyl-CoA C-acyltransferase (butanoyl-CoA) (r) (ACACT2r), EC 2.3.1.16, 2.3.1.9
   Acetyl-CoA + Butanoyl-CoA ⇌ CoA + 3-Oxohexanoyl-CoA  (cytosol)
   Genes: (g.241367.CDS.2579 or g.241367.CDS.4156 or g.241367.CDS.2005) or (g.241367.CDS.2579 or g.241367.CDS.3355 or g.241367.CDS.2005 or g.241367.CDS.4156 or g.241367.CDS.4171)

2. acetyl-CoA C-acyltransferase (hexanoyl-CoA) (r) (ACACT3r), EC 2.3.1.9
   Acetyl-CoA + Hexanoyl-CoA (n-C6:0CoA) ⇌ CoA + 3-Oxooctanoyl-CoA  (cytosol)
   Genes: g.241367.CDS.4156 or g.241367.CDS.2005 or g.241367.CDS.2579

3. acetyl-CoA C-acyltransferase (octanoyl-CoA) (r) (ACACT4r), EC 2.3.1.16, 2.3.1.9
   Acetyl-CoA + Octanoyl-CoA (n-C8:0CoA) ⇌ CoA + 3-Oxodecanoyl-CoA  (cytosol)
   Genes: g.241367.CDS.2005 or g.241367.CDS.4156 or g.241367.CDS.2579

4. acetyl-CoA C-acyltransferase (decanoyl-CoA) (r) (ACACT5r), EC 2.3.1.9
   Acetyl-CoA + Decanoyl-CoA (n-C10:0CoA) ⇌ CoA + 3-Oxododecanoyl-CoA  (cytosol)
   Genes: g.241367.CDS.2579 or g.241367.CDS.2005 or g.241367.CDS.4156

5. acetyl-CoA C-acyltransferase (dodecanoyl-CoA) (r) (ACACT6r), EC 2.3.1.16, 2.3.1.9
   Acetyl-CoA + Dodecanoyl-CoA (n-C12:0CoA) ⇌ CoA + 3-Oxotetradecanoyl-CoA  (cytosol)
   Genes: g.241367.CDS.4156 or g.241367.CDS.2005 or g.241367.CDS.2579

6. fatty-acyl-ACP hydrolase (FA80ACPHi), EC 3.1.2.21
   H2O + Octanoyl-ACP (n-C8:0ACP) → H+ + acyl carrier protein + octanoate (n-C8:0)  (cytosol)
   Genes: g.241367.CDS.1797

7. Acetyl-CoA ACP transacylase (ACOATA), EC 2.3.1.-, 2.3.1.179, 2.3.1.180
   acyl carrier protein + Acetyl-CoA ⇌ CoA + Acetyl-ACP  (cytosol)
   Genes: g.241367.CDS.2091 and g.241367.CDS.2827

8. Malonyl-CoA-ACP transacylase (MCOATA), EC 2.3.1.-, 2.3.1.0, 2.3.1.39
   acyl carrier protein + Malonyl-CoA ⇌ CoA + Malonyl-[acyl-carrier protein]  (cytosol)
   Genes: g.241367.CDS.2281

9. fatty-acid--CoA ligase (tetradecanoate) (FACOAL140)
   CoA + ATP + tetradecanoate (n-C14:0) ⇌ AMP + Diphosphate + Tetradecanoyl-CoA (n-C14:0CoA)  (cytosol)
   Genes: g.241367.CDS.3870

10. acetyl-CoA C-acyltransferase (tetradecanoyl-CoA) (r) (ACACT7r), EC 2.3.1.155, 2.3.1.16, 2.3.1.9
   Acetyl-CoA + Tetradecanoyl-CoA (n-C14:0CoA) ⇌ CoA + 3-oxopalmitoyl-CoA(4-)  (cytosol)
   Genes: g.241367.CDS.2579 or g.241367.CDS.4156 or g.241367.CDS.2005

11. fatty-acid--CoA ligase (hexadecanoate) (FACOAL160), EC 6.2.1.3
   CoA + ATP + Hexadecanoate (n-C16:0) ⇌ AMP + Diphosphate + Palmitoyl-CoA (n-C16:0CoA)  (cytosol)
   Genes: g.241367.CDS.3870

12. fatty-acid--CoA ligase (hexadecenoate) (FACOAL161)
   CoA + ATP + Hexadecenoate (n-C16:1) ⇌ AMP + Diphosphate + Hexadecenoyl-CoA (n-C16:1CoA)  (cytosol)
   Genes: g.241367.CDS.3870

13. fatty-acid--CoA ligase (octadecanoate) (FACOAL180), EC 6.2.1.3
   CoA + ATP + octadecanoate (n-C18:0) ⇌ AMP + Diphosphate + Stearoyl-CoA (n-C18:0CoA)  (cytosol)
   Genes: g.241367.CDS.3870

14. fatty-acid--CoA ligase (octadecenoate) (FACOAL181)
   CoA + ATP + octadecenoate (n-C18:1) ⇌ AMP + Diphosphate + Octadecenoyl-CoA (n-C18:1CoA)  (cytosol)
   Genes: g.241367.CDS.3870

15. fatty-acid--CoA ligase (ANTEISO15) (FACOALAI15)
   CoA + ATP + Fatty acid (Anteiso-C15:0) ⇌ AMP + Diphosphate + fa4coa,Anteiso-C15:0 CoA Anteisopentadecanoyl-CoA  (cytosol)
   Genes: g.241367.CDS.3870

16. fatty-acid--CoA ligase (ANTEISO17) (FACOALAI17)
   CoA + ATP + Fatty acid (Anteiso-C17:0) ⇌ AMP + Diphosphate + fa12coa,Anteiso-C17:0 CoA Anteisoheptadecanoyl-CoA  (cytosol)
   Genes: g.241367.CDS.3870

17. fatty-acid--CoA ligase (ISO14) (FACOALI14)
   CoA + ATP + Fatty acid (Iso-C14:0) ⇌ AMP + Diphosphate + fa1coa,Iso-C14:0 CoA Isotetradecanoyl-CoA  (cytosol)
   Genes: g.241367.CDS.3870

18. fatty-acid--CoA ligase (ISO15) (FACOALI15)
   CoA + ATP + Fatty acid (Iso-C15:0) ⇌ AMP + Diphosphate + fa3coa,Iso-C15:0 CoA Isopentadecanoyl-CoA  (cytosol)
   Genes: g.241367.CDS.3870

19. fatty-acid--CoA ligase (ISO16) (FACOALI16)
   CoA + ATP + Fatty acid (iso-C16:0) ⇌ AMP + Diphosphate + fa6coa,Iso-C16:0 CoA Isohexadecanoyl-CoA  (cytosol)
   Genes: g.241367.CDS.3870

20. fatty-acid--CoA ligase (ISO17) (FACOALI17)
   CoA + ATP + Fatty acid (Iso-C17:0) ⇌ AMP + Diphosphate + fa11coa, Iso-C17:0 CoA Isoheptadecanoyl-CoA  (cytosol)
   Genes: g.241367.CDS.3870

Genes: g.241367.CDS.2579, g.241367.CDS.4156, g.241367.CDS.2005, g.241367.CDS.3355, g.241367.CDS.4171, g.241367.CDS.2091, g.241367.CDS.2827, g.241367.CDS.1797, g.241367.CDS.3870, g.241367.CDS.2281